Fatty acid oxidation in Staphylococcus aureus M1224
Subsystem of AGORA2 Staphylococcus aureus M1224, a genome-scale metabolic model of Staphylococcus aureus M1224, version 2.01. It holds 9 reactions and 8 genes.

reaction | equation | compartment | EC | gene rule | PMID
ACACT2r: acetyl-CoA C-acyltransferase (butanoyl-CoA) (r) | Acetyl-CoA + Butanoyl-CoA ⇌ 3-Oxohexanoyl-CoA + Coenzyme A | cytosol | 2.3.1.16 | (WWC_RS04960 or WWC_RS06725 or WWC_RS05545) or (WWC_RS06725 or WWC_RS05545) | -
ACACT3r: acetyl-CoA C-acyltransferase (hexanoyl-CoA) (r) | Acetyl-CoA + Hexanoyl-CoA (n-C6:0CoA) ⇌ 3-Oxooctanoyl-CoA + Coenzyme A | cytosol | 2.3.1.16 | WWC_RS06725 or WWC_RS05545 or WWC_RS04960 | -
ACACT4r: acetyl-CoA C-acyltransferase (octanoyl-CoA) (r) | Acetyl-CoA + Octanoyl-CoA (n-C8:0CoA) ⇌ 3-Oxodecanoyl-CoA + Coenzyme A | cytosol | 2.3.1.16 | WWC_RS05545 or WWC_RS06725 or WWC_RS04960 | -
ACACT5r: acetyl-CoA C-acyltransferase (decanoyl-CoA) (r) | Acetyl-CoA + Decanoyl-CoA (n-C10:0CoA) ⇌ 3-Oxododecanoyl-CoA + Coenzyme A | cytosol | 2.3.1.16 | WWC_RS06725 or WWC_RS05545 or WWC_RS04960 | -
ACACT6r: acetyl-CoA C-acyltransferase (dodecanoyl-CoA) (r) | Acetyl-CoA + Dodecanoyl-CoA (n-C12:0CoA) ⇌ 3-Oxotetradecanoyl-CoA + Coenzyme A | cytosol | 2.3.1.16 | WWC_RS06725 or WWC_RS05545 or WWC_RS04960 | -
ACACT7r: acetyl-CoA C-acyltransferase (tetradecanoyl-CoA) (r) | Acetyl-CoA + Tetradecanoyl-CoA (n-C14:0CoA) ⇌ 3-oxopalmitoyl-CoA(4-) + Coenzyme A | cytosol | 2.3.1.16 | WWC_RS04960 or WWC_RS05545 or WWC_RS06725 | -
ACCOAC: Acetyl Coenzyme A Carboxylase | Acetyl-CoA + ATP + Bicarbonate → ADP + proton + Malonyl-CoA + hydrogenphosphate | cytosol | 6.4.1.2 | WWC_RS11680 or WWC_RS11685 | -
MCOATA: Malonyl Coenzyme A-Acp Transacylase | acyl carrier protein + Malonyl-CoA ⇌ Coenzyme A + Malonyl-[acyl-carrier protein] | cytosol | 2.3.1.85 | WWC_RS09810 | -
ACOATA: Acetyl Coenzyme A Acp Transacylase | acyl carrier protein + Acetyl-CoA ⇌ Acetyl-ACP + Coenzyme A | cytosol | 2.3.1.38 | WWC_RS08490 and WWC_RS08485 | -

Genes: WWC_RS04960, WWC_RS06725, WWC_RS05545, WWC_RS11680, WWC_RS11685, WWC_RS08490, WWC_RS08485, WWC_RS09810